MetaCyc:NAD salvage pathway V (PNC V cycle) in an organism or community that the file does not name
Subsystem of Model Exported from COBRA Toolbox (emilpaulitz/PCM), a genome-scale metabolic model of an organism or community that the file does not name. It holds 4 reactions and 35 genes.

1. nicotinamide amidohydrolase (R01268), EC 3.5.1.19
   H2O, water + H+, proton + Nicotinamide → Ammonia + Nicotinate  (chloroplast)
   Genes: GRMZM2G022192_T01.CDS or GRMZM5G819320_T01.CDS or GRMZM2G022192_T03.CDS or GRMZM5G819320_T02.CDS or GRMZM2G022192_T02.CDS or GRMZM2G443495_T02.CDS or GRMZM2G053466_T07.CDS or GRMZM2G169087_T01.CDS or GRMZM2G117614_T01.CDS or GRMZM2G053466_T08.CDS or GRMZM2G117614_T04.CDS or GRMZM2G111309_T01.CDS or GRMZM2G053466_T04.CDS or GRMZM2G443495_T04.CDS or GRMZM2G443495_T05.CDS or GRMZM2G159542_T02.CDS or GRMZM2G117614_T03.CDS or GRMZM2G443495_T01.CDS or GRMZM2G053466_T03.CDS or GRMZM2G159542_T01.CDS or GRMZM2G053466_T01.CDS or GRMZM2G053466_T02.CDS or GRMZM2G103825_T01.CDS or GRMZM2G023023_T01.CDS or GRMZM2G053466_T06.CDS or GRMZM2G443495_T03.CDS or GRMZM2G117614_T02.CDS or GRMZM2G053466_T05.CDS
   Note: Evidence and GPR from Uniprot or BRENDA

2. 5-phospho-alpha-D-ribose 1-diphosphate:nicotinate ligase (ADP, diphosphate-forming) (R01724), EC 6.3.4.21
   H2O, water + Adenosine 5-triphosphate + 5-Phosphoribosyl 1-pyrophosphate + Nicotinate → Adenosine 5-diphosphate + Orthophosphate + Diphosphate, Pyrophosphate + H+, proton + Nicotinic acid ribonucleotide  (chloroplast)
   Genes: Potri.007G045400 or Potri.005G139800
   Note: Evidence and GPR from Uniprot or BRENDA

3. ATP:nicotinamide-nucleotide adenylyltransferase (R03005), EC 2.7.7.1, 2.7.7.18
   Adenosine 5-triphosphate + H+, proton + Nicotinic acid ribonucleotide → Diphosphate, Pyrophosphate + Deamino-NAD+  (chloroplast)
   Genes: Potri.005G032300 or Potri.013G021900 or Potri.T047200
   Note: Evidence and GPR from Uniprot or BRENDA

4. deamido-NAD+:L-glutamine amido-ligase (AMP-forming) (R00257), EC 6.3.5.1
   H2O, water + Adenosine 5-triphosphate + Glutamine + Deamino-NAD+ → NAD+ + Diphosphate, Pyrophosphate + Adenosine 5-monophosphate + Glutamate + H+, proton  (chloroplast)
   Genes: Potri.003G143700 or Potri.001G087400
   Note: Evidence and GPR from Uniprot or BRENDA